One subsystem of GCA_001729785.1 (dienerlab/2026_strain_course), a genome-scale metabolic model of an organism or community that the file does not name: 44 reactions and 16 genes.

1. 2,5-dioxopentanoate:NADP+ 5-oxidoreductase, EC 1.2.1.3
   H2O + NADP + 2,5-Dioxopentanoate <=> 2 H+ + NADPH + 2-Oxoglutarate  (cytosol)
   Genes: CP017183_1_1105 or CP017183_1_2023 or CP017183_1_2067 or CP017183_1_2127 or CP017183_1_2278 or CP017183_1_2424 or CP017183_1_3573 or CP017183_1_3857 or CP017183_1_4143 or CP017183_1_558 or CP017183_1_567 or CP017183_1_582
   KEGG R00264; MetaNetX MNXR106443

2. Acetaldehyde:NAD+ oxidoreductase, EC 1.2.1.3
   H2O + NAD + Acetaldehyde => 2 H+ + NADH + Acetate  (cytosol)
   Genes: CP017183_1_1105 or CP017183_1_2023 or CP017183_1_2067 or CP017183_1_2127 or CP017183_1_2278 or CP017183_1_2424 or CP017183_1_3573 or CP017183_1_3857 or CP017183_1_4143 or CP017183_1_558 or CP017183_1_567 or CP017183_1_582
   KEGG R00710; MetaNetX MNXR95749

3. 3-aminopropanal:NAD+ oxidoreductase, EC 1.2.1.3
   2 H+ + NADH + beta-Alanine <=> H2O + NAD + 3-Aminopropanal  (cytosol)
   Genes: CP017183_1_1105 or CP017183_1_2023 or CP017183_1_2067 or CP017183_1_2127 or CP017183_1_2278 or CP017183_1_2424 or CP017183_1_3573 or CP017183_1_3857 or CP017183_1_4143 or CP017183_1_558 or CP017183_1_567 or CP017183_1_582
   KEGG R00904; MetaNetX MNXR95748

4. D-Glyceraldehyde:NAD+ oxidoreductase, EC 1.2.1.3
   H2O + NAD + D-Glyceraldehyde => 2 H+ + NADH + Glycerate  (cytosol)
   Genes: CP017183_1_1105 or CP017183_1_2023 or CP017183_1_2067 or CP017183_1_2127 or CP017183_1_2278 or CP017183_1_2424 or CP017183_1_3573 or CP017183_1_3857 or CP017183_1_4143 or CP017183_1_558 or CP017183_1_567 or CP017183_1_582
   KEGG R01752; MetaNetX MNXR100310

5. 4-Aminobutyraldehyde:NAD+ oxidoreductase, EC 1.2.1.3
   H2O + NADP + 4-Aminobutanal => 2 H+ + NADPH + GABA  (cytosol)
   Genes: CP017183_1_1105 or CP017183_1_2023 or CP017183_1_2067 or CP017183_1_2127 or CP017183_1_2278 or CP017183_1_2424 or CP017183_1_3573 or CP017183_1_3857 or CP017183_1_4143 or CP017183_1_558 or CP017183_1_567 or CP017183_1_582
   KEGG R01986; MetaNetX MNXR94991

6. Tryptamine:oxygen oxidoreductase(deaminating)(flavin-containing), EC 1.4.3.21, 1.4.3.4
   H2O + O2 + Tryptamine => H2O2 + NH3 + Indoleacetaldehyde  (cytosol)
   Genes: CP017183_1_2026 or CP017183_1_2048 or CP017183_1_2971
   KEGG R02173; MetaNetX MNXR104952

7. Indole-3-acetaldehyde:NAD+ oxidoreductase, EC 1.2.1.3
   H2O + NAD + Indoleacetaldehyde <=> 2 H+ + NADH + Indoleacetate  (cytosol)
   Genes: CP017183_1_1105 or CP017183_1_2023 or CP017183_1_2067 or CP017183_1_2127 or CP017183_1_2278 or CP017183_1_2424 or CP017183_1_3573 or CP017183_1_3857 or CP017183_1_4143 or CP017183_1_558 or CP017183_1_567 or CP017183_1_582
   KEGG R02678; MetaNetX MNXR95744

8. Tyramine:oxygen oxidoreductase(deaminating)(flavin-containing), EC 1.4.3.21, 1.4.3.4
   H2O + O2 + Tyramine => H2O2 + NH3 + 4-Hydroxyphenylacetaldehyde  (cytosol)
   Genes: CP017183_1_2026 or CP017183_1_2048 or CP017183_1_2971
   KEGG R02382; MetaNetX MNXR104996

9. 4-Hydroxyphenylacetaldehyde:NAD+ oxidoreductase, EC 1.2.1.29
   H2O + NAD + 4-Hydroxyphenylacetaldehyde <=> 2 H+ + NADH + 4-Hydroxyphenylacetate  (cytosol)
   Genes: CP017183_1_1105 or CP017183_1_2023 or CP017183_1_2067 or CP017183_1_2127 or CP017183_1_2278 or CP017183_1_3573 or CP017183_1_3857 or CP017183_1_582
   MetaNetX MNXR95004

10. 4-hydroxyphenylacetate,NADH:oxygen oxidoreductase (3-hydroxylating), EC 1.14.14.9
   H+ + O2 + NADH + 4-Hydroxyphenylacetate => H2O + NAD + Homoprotocatechuate  (cytosol)
   Genes: CP017183_1_575
   MetaNetX MNXR95019

11. 3,4-Dihydroxyphenylacetaldehyde:NAD+ oxidoreductase, EC 1.2.1.3
   H2O + NAD + Protocatechuatealdehyde <=> 2 H+ + NADH + Homoprotocatechuate  (cytosol)
   Genes: CP017183_1_1105 or CP017183_1_2023 or CP017183_1_2067 or CP017183_1_2127 or CP017183_1_2278 or CP017183_1_2424 or CP017183_1_3573 or CP017183_1_3857 or CP017183_1_4143 or CP017183_1_558 or CP017183_1_567 or CP017183_1_582
   KEGG R03300; MetaNetX MNXR94831

12. Aminoacetone:oxygen oxidoreductase(deaminating)(flavin-containing), EC 1.4.3.21, 1.4.3.4
   H2O + O2 + Aminoacetone => H2O2 + NH3 + 2-Oxopropanal  (cytosol)
   Genes: CP017183_1_2026 or CP017183_1_2048 or CP017183_1_2971
   KEGG R02529; MetaNetX MNXR95149

13. 4-[(1R)-2-Amino-1-hydroxyethyl]-1,2-benzenediol:oxygen oxidoreductase(deaminating)(flavin-containing), EC 1.4.3.21, 1.4.3.4
   H2O + O2 + Arterenol => H2O2 + NH3 + 3,4-Dihydroxymandelaldehyde  (cytosol)
   Genes: CP017183_1_2026 or CP017183_1_2048 or CP017183_1_2971
   KEGG R02532; MetaNetX MNXR94988

14. 3,4-Dihydroxymandelaldehyde:NAD+ oxidoreductase, EC 1.2.1.3
   H2O + NAD + 3,4-Dihydroxymandelaldehyde <=> 2 H+ + NADH + Dihydroxymandelic acid  (cytosol)
   Genes: CP017183_1_1105 or CP017183_1_2023 or CP017183_1_2067 or CP017183_1_2127 or CP017183_1_2278 or CP017183_1_2424 or CP017183_1_3573 or CP017183_1_3857 or CP017183_1_4143 or CP017183_1_558 or CP017183_1_567 or CP017183_1_582
   KEGG R04882; MetaNetX MNXR109188

15. 4-aminobutanal:NAD+ 1-oxidoreductase, EC 1.2.1.3
   H2O + NAD + 4-Aminobutanal => 2 H+ + NADH + GABA  (cytosol)
   Genes: CP017183_1_1105 or CP017183_1_2023 or CP017183_1_2067 or CP017183_1_2127 or CP017183_1_2278 or CP017183_1_2424 or CP017183_1_3573 or CP017183_1_3857 or CP017183_1_4143 or CP017183_1_558 or CP017183_1_567 or CP017183_1_582
   KEGG R02549; MetaNetX MNXR95191

16. Phenethylamine:oxygen oxidoreductase (deaminating), EC 1.4.3.21, 1.4.3.4
   H2O + O2 + Phenethylamine => H2O2 + NH3 + alpha-Tolualdehyde  (cytosol)
   Genes: CP017183_1_2026 or CP017183_1_2048 or CP017183_1_2971
   KEGG R02613; MetaNetX MNXR102461

17. 5-Hydroxytryptamine:oxygen oxidoreductase(deaminating)(flavin-containing), EC 1.4.3.21, 1.4.3.4
   H2O + O2 + Serotonin => H2O2 + NH3 + 5-Hydroxyindoleacetaldehyde  (cytosol)
   Genes: CP017183_1_2026 or CP017183_1_2048 or CP017183_1_2971
   KEGG R02908; MetaNetX MNXR95082

18. 5-Hydroxyindoleacetaldehyde:NAD+ oxidoreductase, EC 1.2.1.3
   H2O + NAD + 5-Hydroxyindoleacetaldehyde <=> 2 H+ + NADH + 5-Hydroxyindoleacetate  (cytosol)
   Genes: CP017183_1_1105 or CP017183_1_2023 or CP017183_1_2067 or CP017183_1_2127 or CP017183_1_2278 or CP017183_1_2424 or CP017183_1_3573 or CP017183_1_3857 or CP017183_1_4143 or CP017183_1_558 or CP017183_1_567 or CP017183_1_582
   KEGG R04903; MetaNetX MNXR109205

19. 4-[(1R)-1-Hydroxy-2-(methylamino)ethyl]-1,2-benzenediol:oxygen oxidoreductase(deaminating)(flavin-containing), EC 1.4.3.21, 1.4.3.4
   H2O + O2 + L-Adrenaline => H2O2 + 3,4-Dihydroxymandelaldehyde + Methanamine  (cytosol)
   Genes: CP017183_1_2026 or CP017183_1_2048 or CP017183_1_2971
   KEGG R02919; MetaNetX MNXR107825

20. 2-Propyn-1-al:NAD+ oxidoreductase, EC 1.2.1.3
   H2O + NAD + 2-Propyn-1-al <=> 2 H+ + NADH + Propynoate  (cytosol)
   Genes: CP017183_1_1105 or CP017183_1_2023 or CP017183_1_2067 or CP017183_1_2127 or CP017183_1_2278 or CP017183_1_2424 or CP017183_1_3573 or CP017183_1_3857 or CP017183_1_4143 or CP017183_1_558 or CP017183_1_567 or CP017183_1_582
   KEGG R02940; MetaNetX MNXR107839

21. D-Glucuronolactone:NAD+ oxidoreductase, EC 1.2.1.3
   2 H2O + NAD + Glucurone => 3 H+ + NADH + D-Glucarate  (cytosol)
   Genes: CP017183_1_1105 or CP017183_1_2023 or CP017183_1_2067 or CP017183_1_2127 or CP017183_1_2278 or CP017183_1_2424 or CP017183_1_3573 or CP017183_1_3857 or CP017183_1_4143 or CP017183_1_558 or CP017183_1_567 or CP017183_1_582
   KEGG R02957; MetaNetX MNXR95753

22. 4-Trimethylammoniobutanal:NAD+ 1-oxidoreductase, EC 1.2.1.3
   H2O + NAD + 4-Trimethylammoniobutanal <=> 2 H+ + NADH + gamma-butyrobetaine  (cytosol)
   Genes: CP017183_1_1105 or CP017183_1_2023 or CP017183_1_2067 or CP017183_1_2127 or CP017183_1_2278 or CP017183_1_2424 or CP017183_1_3573 or CP017183_1_3857 or CP017183_1_4143 or CP017183_1_558 or CP017183_1_567 or CP017183_1_582
   KEGG R03283; MetaNetX MNXR108074

23. 3-Hydroxyphenylacetate,NADH:oxygen oxidoreductase (3-hydroxylating), EC 1.14.14.9
   H+ + O2 + NADH + 3-Hydroxyphenylacetate => H2O + NAD + Homoprotocatechuate  (cytosol)
   Genes: CP017183_1_575
   KEGG R03299; MetaNetX MNXR94899

24. (S)-Methylmalonate semialdehyde:NAD+ oxidoreductase, EC 1.2.1.3
   H2O + NAD + 3-Oxo-2-methylpropanoate <=> 2 H+ + NADH + Methylmalonate  (cytosol)
   Genes: CP017183_1_1105 or CP017183_1_2023 or CP017183_1_2067 or CP017183_1_2127 or CP017183_1_2278 or CP017183_1_2424 or CP017183_1_3573 or CP017183_1_3857 or CP017183_1_4143 or CP017183_1_558 or CP017183_1_567 or CP017183_1_582

25. N-Acetylputrescine:oxygen oxidoreductase(deaminating)(flavin-containing), EC 1.4.3.21, 1.4.3.4
   H2O + O2 + N-Acetylputrescine => H2O2 + NH3 + N4-Acetylaminobutanal  (cytosol)
   Genes: CP017183_1_2026 or CP017183_1_2048 or CP017183_1_2971
   KEGG R04025; MetaNetX MNXR95900

26. N4-Acetylaminobutanal:NAD+ oxidoreductase, EC 1.2.1.3
   H2O + NAD + N4-Acetylaminobutanal <=> 2 H+ + NADH + 4-Acetamidobutanoate  (cytosol)
   Genes: CP017183_1_1105 or CP017183_1_2023 or CP017183_1_2067 or CP017183_1_2127 or CP017183_1_2278 or CP017183_1_2424 or CP017183_1_3573 or CP017183_1_3857 or CP017183_1_4143 or CP017183_1_558 or CP017183_1_567 or CP017183_1_582
   KEGG R05050; MetaNetX MNXR101805

27. Imidazole acetaldehyde:NAD+ oxidoreductase, EC 1.2.1.3
   H2O + NAD + Imidazole acetaldehyde <=> 2 H+ + NADH + 4-Imidazoleacetate  (cytosol)
   Genes: CP017183_1_1105 or CP017183_1_2023 or CP017183_1_2067 or CP017183_1_2127 or CP017183_1_2278 or CP017183_1_2424 or CP017183_1_3573 or CP017183_1_3857 or CP017183_1_4143 or CP017183_1_558 or CP017183_1_567 or CP017183_1_582
   KEGG R04065; MetaNetX MNXR95745

28. 4-(2-Aminoethyl)-1,2-benzenediol:oxygen oxidoreductase(deaminating)(flavin-containing), EC 1.4.3.21, 1.4.3.4
   H2O + O2 + Dopamine => H2O2 + NH3 + Protocatechuatealdehyde  (cytosol)
   Genes: CP017183_1_2026 or CP017183_1_2048 or CP017183_1_2971
   KEGG R04300; MetaNetX MNXR94989

29. 3alpha,7alpha-Dihydroxy-5beta-cholestan-26-al:NAD+ oxidoreductase, EC 1.2.1.3
   H2O + NAD + 3alpha,7alpha-Dihydroxy-5beta-cholestan-26-al <=> 2 H+ + NADH + 3alpha,7alpha-Dihydroxy-5beta-cholestanate  (cytosol)
   Genes: CP017183_1_1105 or CP017183_1_2023 or CP017183_1_2067 or CP017183_1_2127 or CP017183_1_2278 or CP017183_1_2424 or CP017183_1_3573 or CP017183_1_3857 or CP017183_1_4143 or CP017183_1_558 or CP017183_1_567 or CP017183_1_582
   KEGG R04506; MetaNetX MNXR108934

30. N-Methylhistamine:oxygen oxidoreductase (deaminating) (copper-containing), EC 1.4.3.21, 1.4.3.4
   H2O + O2 + 3-Methylhistamine => H2O2 + NH3 + Methylimidazoleacetaldehyde  (cytosol)
   Genes: CP017183_1_2026 or CP017183_1_2048 or CP017183_1_2971
   KEGG R04674; MetaNetX MNXR109037

31. 3-Methoxytyramine:oxygen oxidoreductase (deaminating) (copper-containing), EC 1.4.3.21, 1.4.3.4
   H2O + O2 + 3-Methoxytyramine => H2O2 + NH3 + 3-Methoxy-4-hydroxyphenylacetaldehyde  (cytosol)
   Genes: CP017183_1_2026 or CP017183_1_2048 or CP017183_1_2971
   KEGG R04890; MetaNetX MNXR94931

32. L-Normetanephrine:oxygen oxidoreductase (deaminating) (copper-containing), EC 1.4.3.21, 1.4.3.4
   H2O + O2 + L-Normetanephrine => H2O2 + NH3 + 3-Methoxy-4-hydroxyphenylglycolaldehyde  (cytosol)
   Genes: CP017183_1_2026 or CP017183_1_2048 or CP017183_1_2971
   KEGG R04893; MetaNetX MNXR109198

33. 3-Methoxy-4-hydroxyphenylglycolaldehyde:NAD+ oxidoreductase, EC 1.2.1.3
   H2O + NAD + 3-Methoxy-4-hydroxyphenylglycolaldehyde <=> 2 H+ + NADH + Vanillylmandelic acid  (cytosol)
   Genes: CP017183_1_1105 or CP017183_1_2023 or CP017183_1_2067 or CP017183_1_2127 or CP017183_1_2278 or CP017183_1_2424 or CP017183_1_3573 or CP017183_1_3857 or CP017183_1_4143 or CP017183_1_558 or CP017183_1_567 or CP017183_1_582
   KEGG R04891; MetaNetX MNXR109196

34. L-Metanephrine:oxygen oxidoreductase (deaminating) (flavin-containing), EC 1.4.3.21, 1.4.3.4
   H2O + O2 + L-Metanephrine => H2O2 + Methanamine + 3-Methoxy-4-hydroxyphenylglycolaldehyde  (cytosol)
   Genes: CP017183_1_2026 or CP017183_1_2048 or CP017183_1_2971
   KEGG R04894; MetaNetX MNXR109199

35. 3-Hydroxykynurenamine:oxygen oxidoreductase(deaminating)(flavin-containing), EC 1.4.3.21, 1.4.3.4
   O2 + 3-Hydroxykynurenamine => H2O2 + NH3 + Quinoline-4,8-diol  (cytosol)
   Genes: CP017183_1_2026 or CP017183_1_2048 or CP017183_1_2971
   KEGG R04907; MetaNetX MNXR94907

36. 5-Hydroxykynurenamine:oxygen oxidoreductase(deaminating)(flavin-containing), EC 1.4.3.21, 1.4.3.4
   O2 + 5-Hydroxykynurenamine => H2O2 + NH3 + Quinoline-4,6-diol  (cytosol)
   Genes: CP017183_1_2026 or CP017183_1_2048 or CP017183_1_2971

37. Chloroacetaldehyde:NAD+ oxidoreductase, EC 1.2.1.4
   H2O + NAD + 2-Chloroethanal <=> 2 H+ + NADH + Chloroacetic acid  (cytosol)
   Genes: CP017183_1_1105 or CP017183_1_2023 or CP017183_1_2067 or CP017183_1_2127 or CP017183_1_2278 or CP017183_1_2424 or CP017183_1_3573 or CP017183_1_3857 or CP017183_1_4143 or CP017183_1_558 or CP017183_1_567 or CP017183_1_582
   KEGG R05286; MetaNetX MNXR109457

38. Aldehyde:NAD+ oxidoreductase, EC 1.2.1.3
   H2O + NAD + Perillaldehyde <=> 2 H+ + NADH + Perillic acid  (cytosol)
   Genes: CP017183_1_1105 or CP017183_1_2023 or CP017183_1_2067 or CP017183_1_2127 or CP017183_1_2278 or CP017183_1_2424 or CP017183_1_3573 or CP017183_1_3857 or CP017183_1_4143 or CP017183_1_558 or CP017183_1_567 or CP017183_1_582
   KEGG R06366; MetaNetX MNXR110183

39. 1-octanal dehydrogenase (NAD+), EC 1.2.1.3
   H2O + NAD + octanal <=> 2 H+ + NADH + octanoate  (cytosol)
   Genes: CP017183_1_1105 or CP017183_1_2023 or CP017183_1_2067 or CP017183_1_2127 or CP017183_1_2278 or CP017183_1_2424 or CP017183_1_3573 or CP017183_1_3857 or CP017183_1_4143 or CP017183_1_558 or CP017183_1_567 or CP017183_1_582
   MetaNetX MNXR95760

40. fatty aldehyde dehydrogenase, EC 1.2.1.3
   H2O + NAD + 1-Octanal <=> 2 H+ + NADH + octanoate  (cytosol)
   Genes: CP017183_1_1105 or CP017183_1_2023 or CP017183_1_2067 or CP017183_1_2127 or CP017183_1_2278 or CP017183_1_2424 or CP017183_1_3573 or CP017183_1_3857 or CP017183_1_4143 or CP017183_1_558 or CP017183_1_567 or CP017183_1_582

41. didemethylcitalopram:oxygen oxidoreductase(deaminating)(flavin-containing), EC 1.4.3.21, 1.4.3.4
   H2O + O2 + Didemethylcitalopram => H2O2 + NH3 + Citalopram aldehyde  (cytosol)
   Genes: CP017183_1_2026 or CP017183_1_2048 or CP017183_1_2971
   KEGG R08348; MetaNetX MNXR97217

42. Citalopram:oxygen oxidoreductase(deaminating)(flavin-containing), EC 1.4.3.21, 1.4.3.4
   H2O + O2 + Citalopram => H2O2 + Citalopram aldehyde + (CH3)2NH  (cytosol)
   Genes: CP017183_1_2026 or CP017183_1_2048 or CP017183_1_2971
   KEGG R08346; MetaNetX MNXR111897

43. Demethylcitalopram:oxygen oxidoreductase(deaminating)(flavin-containing), EC 1.4.3.21, 1.4.3.4
   H2O + O2 + Demethylcitalopram => H2O2 + Methanamine + Citalopram aldehyde  (cytosol)
   Genes: CP017183_1_2026 or CP017183_1_2048 or CP017183_1_2971
   KEGG R08347; MetaNetX MNXR111898

44. 3-Butyn-1-al:NAD+ oxidoreductase, EC 1.2.1.3
   H2O + NAD + 3-Butyn-1-al <=> 2 H+ + NADH + 3-Butynoate  (cytosol)
   Genes: CP017183_1_1105 or CP017183_1_2023 or CP017183_1_2067 or CP017183_1_2127 or CP017183_1_2278 or CP017183_1_2424 or CP017183_1_3573 or CP017183_1_3857 or CP017183_1_4143 or CP017183_1_558 or CP017183_1_567 or CP017183_1_582

Genes: CP017183_1_1105, CP017183_1_2023, CP017183_1_2067, CP017183_1_2127, CP017183_1_2278, CP017183_1_2424, CP017183_1_3573, CP017183_1_3857, CP017183_1_4143, CP017183_1_558, CP017183_1_567, CP017183_1_582, CP017183_1_2026, CP017183_1_2048, CP017183_1_2971, CP017183_1_575

Subsystem: aromatic biogenic amine degradation (bacteria)